Cardiolipin Biosynthesis CL(i-12:0/17:0/17:0/18:2(9Z,11Z)) (SMP0665135)

Organism: Rattus norvegicus
Category: Metabolite Pathway / Metabolic
Propagated by homology from SMP0224626

Description
Cardiolipin (CL) is an important component of the inner mitochondrial membrane where it constitutes about 20% of the total lipid composition. It is essential for the optimal function of numerous enzymes that are involved in mitochondrial energy metabolism (Wikipedia). Cardiolipin biosynthesis occurs mainly in the mitochondria, but there also exists an alternative synthesis route for CDP-diacylglycerol that takes place in the endoplasmic reticulum. This second route may supplement this pathway. All membrane-localized enzymes are coloured dark green in the image. First, dihydroxyacetone phosphate (or glycerone phosphate) from glycolysis is used by the cytosolic enzyme glycerol-3-phosphate dehydrogenase [NAD(+)] to synthesize sn-glycerol 3-phosphate. Second, the mitochondrial outer membrane enzyme glycerol-3-phosphate acyltransferase esterifies an acyl-group to the sn-1 position of sn-glycerol 3-phosphate to form 1-acyl-sn-glycerol 3-phosphate (lysophosphatidic acid or LPA). Third, the enzyme 1-acyl-sn-glycerol-3-phosphate acyltransferase converts LPA into phosphatidic acid (PA or 1,2-diacyl-sn-glycerol 3-phosphate) by esterifying an acyl-group to the sn-2 position of the glycerol backbone. PA is then transferred to the inner mitochondrial membrane to continue cardiolipin synthesis. Fourth, magnesium-dependent phosphatidate cytidylyltransferase catalyzes the conversion of PA into CDP-diacylglycerol. Fifth, CDP-diacylglycerol--glycerol-3-phosphate 3-phosphatidyltransferase synthesizes phosphatidylglycerophosphate (PGP). Sixth, phosphatidylglycerophosphatase and protein-tyrosine phosphatase dephosphorylates PGP to form phosphatidylglycerol (PG). Last, cardiolipin synthase catalyzes the synthesis of cardiolipin by transferring a phosphatidyl group from a second CDP-diacylglycerol to PG. It requires a divalent metal cation cofactor.

References
PMID 15057822, PMID 22673903, PMID 15489334, PMID 15632090